84135.157 (emmamglass/ProbioticsAndWomensHealth): Ascorbate and aldarate metabolism
Organism: Gemella sanguinis
3 reactions and 4 genes.
The model file names no subsystems; reactions are grouped by the subsystem or pathway that their identifiers have in BiGG, VMH, KEGG or MetaCyc, so a group may be only a fragment of its pathway.
The model names genes by KEGG entries, such as gsa:FOC50_00740. These are probably homologs, not this organism's own genes.

reaction | equation | compartment | EC | gene rule | PMID
rxn02122_c: D-Glucuronolactone:NAD+ oxidoreductase | Glucurone + 2 H2O + NAD <=> D-Glucarate + NADH + 3 H+ | cytosol | 1.2.1.3 | gsa:FOC50_00740 | -
rxn07486_c: rxn07486 | L-Ascorbate + Protein N-pros-phosphohistidine <=> L-Ascorbate 6-phosphate + Protein histidine | cytosol | 2.7.1.69 | stb:SGPB_1907 or bcir:C2I06_15950 | -
rxn07492_c: L-ascorbate 6-phosphate lactonase | L-Ascorbate 6-phosphate + H2O <=> 3-keto-L-gulonate-6-phosphate | cytosol | 3.1.1.- | acg:AWM71_03535 | -